# Fatty acid metabolism - Pseudanabaenococcus habilitatus
KEGG pathway synp01212
Organism: Pseudanabaenococcus habilitatus (Prokaryotes > Bacteria > Cyanobacteriota > Pseudanabaenococcus)
Derived from the reference map by orthology, which does not show that the pathway is active here.
Class: Pathway map

[Fatty acid biosynthesis, elongation (module M00083, complete in this genome)]
1. Acetyl-[acyl-carrier protein] + Malonyl-[acyl-carrier protein] => Acetoacetyl-[acp]. Acetyl-[acyl-carrier protein] + Malonyl-[acyl-carrier protein] <=> Acetoacetyl-[acp] + CO2 + Acyl-carrier protein (R04355, EC 2.3.1.179). Catalysed by 3-oxoacyl-[acyl-carrier-protein] synthase II: Syn7502_03240, Syn7502_03536.
2. Acetoacetyl-[acp] => (3R)-3-Hydroxybutanoyl-[acyl-carrier protein]. (3R)-3-Hydroxybutanoyl-[acyl-carrier protein] + NADP+ <=> Acetoacetyl-[acp] + NADPH + H+ (R04533, EC 1.1.1.100). Catalysed by 3-oxoacyl-[acyl-carrier protein] reductase: Syn7502_00234.
3. (3R)-3-Hydroxybutanoyl-[acyl-carrier protein] => But-2-enoyl-[acyl-carrier protein]. (3R)-3-Hydroxybutanoyl-[acyl-carrier protein] <=> But-2-enoyl-[acyl-carrier protein] + H2O (R04428, EC 4.2.1.59). Catalysed by 3-hydroxyacyl-[acyl-carrier-protein] dehydratase: Syn7502_03570.
4. But-2-enoyl-[acyl-carrier protein] => Butyryl-[acp]. Butyryl-[acp] + NAD+ <=> But-2-enoyl-[acyl-carrier protein] + NADH + H+ (R04429, EC 1.3.1.9). Catalysed by enoyl-[acyl-carrier protein] reductase I: Syn7502_01866. Alternatively: Butyryl-[acp] + NADP+ <=> But-2-enoyl-[acyl-carrier protein] + NADPH + H+ (R04430, EC 1.3.1.10). Catalysed by enoyl-[acyl-carrier protein] reductase I: Syn7502_01866.
5. Butyryl-[acp] + Malonyl-[acyl-carrier protein] => 3-Oxohexanoyl-[acp]. Butyryl-[acp] + Malonyl-[acyl-carrier protein] <=> 3-Oxohexanoyl-[acp] + CO2 + Acyl-carrier protein (R04952, EC 2.3.1.179). Catalysed by 3-oxoacyl-[acyl-carrier-protein] synthase II: Syn7502_03240, Syn7502_03536.
6. 3-Oxohexanoyl-[acp] => (3R)-3-Hydroxyhexanoyl-[acyl-carrier protein]. (3R)-3-Hydroxyhexanoyl-[acyl-carrier protein] + NADP+ <=> 3-Oxohexanoyl-[acp] + NADPH + H+ (R04953, EC 1.1.1.100). Catalysed by 3-oxoacyl-[acyl-carrier protein] reductase: Syn7502_00234.
7. (3R)-3-Hydroxyhexanoyl-[acyl-carrier protein] => trans-Hex-2-enoyl-[acp]. (3R)-3-Hydroxyhexanoyl-[acyl-carrier protein] <=> trans-Hex-2-enoyl-[acp] + H2O (R04954, EC 4.2.1.59). Catalysed by 3-hydroxyacyl-[acyl-carrier-protein] dehydratase: Syn7502_03570.
8. trans-Hex-2-enoyl-[acp] => Hexanoyl-[acp]. Hexanoyl-[acp] + NAD+ <=> trans-Hex-2-enoyl-[acp] + NADH + H+ (R04955, EC 1.3.1.9). Catalysed by enoyl-[acyl-carrier protein] reductase I: Syn7502_01866. Alternatively: Hexanoyl-[acp] + NADP+ <=> trans-Hex-2-enoyl-[acp] + NADPH + H+ (R04956, EC 1.3.1.10). Catalysed by enoyl-[acyl-carrier protein] reductase I: Syn7502_01866.
9. Hexanoyl-[acp] + Malonyl-[acyl-carrier protein] => 3-Oxooctanoyl-[acp]. Hexanoyl-[acp] + Malonyl-[acyl-carrier protein] <=> 3-Oxooctanoyl-[acp] + CO2 + Acyl-carrier protein (R04957, EC 2.3.1.179). Catalysed by 3-oxoacyl-[acyl-carrier-protein] synthase II: Syn7502_03240, Syn7502_03536.
10. 3-Oxooctanoyl-[acp] => (3R)-3-Hydroxyoctanoyl-[acyl-carrier protein]. (3R)-3-Hydroxyoctanoyl-[acyl-carrier protein] + NADP+ <=> 3-Oxooctanoyl-[acp] + NADPH + H+ (R04536, EC 1.1.1.100). Catalysed by 3-oxoacyl-[acyl-carrier protein] reductase: Syn7502_00234.
11. (3R)-3-Hydroxyoctanoyl-[acyl-carrier protein] => trans-Oct-2-enoyl-[acp]. (3R)-3-Hydroxyoctanoyl-[acyl-carrier protein] <=> trans-Oct-2-enoyl-[acp] + H2O (R04537, EC 4.2.1.59). Catalysed by 3-hydroxyacyl-[acyl-carrier-protein] dehydratase: Syn7502_03570.
12. trans-Oct-2-enoyl-[acp] => Octanoyl-[acp]. Octanoyl-[acp] + NAD+ <=> trans-Oct-2-enoyl-[acp] + NADH + H+ (R04958, EC 1.3.1.9). Catalysed by enoyl-[acyl-carrier protein] reductase I: Syn7502_01866. Alternatively: Octanoyl-[acp] + NADP+ <=> trans-Oct-2-enoyl-[acp] + NADPH + H+ (R04959, EC 1.3.1.10). Catalysed by enoyl-[acyl-carrier protein] reductase I: Syn7502_01866.
13. Octanoyl-[acp] + Malonyl-[acyl-carrier protein] => 3-Oxodecanoyl-[acp]. Octanoyl-[acp] + Malonyl-[acyl-carrier protein] <=> 3-Oxodecanoyl-[acp] + CO2 + Acyl-carrier protein (R04960, EC 2.3.1.179). Catalysed by 3-oxoacyl-[acyl-carrier-protein] synthase II: Syn7502_03240, Syn7502_03536.
14. 3-Oxodecanoyl-[acp] => (3R)-3-Hydroxydecanoyl-[acyl-carrier protein]. (3R)-3-Hydroxydecanoyl-[acyl-carrier protein] + NADP+ <=> 3-Oxodecanoyl-[acp] + NADPH (R04534, EC 1.1.1.100). Catalysed by 3-oxoacyl-[acyl-carrier protein] reductase: Syn7502_00234.
15. (3R)-3-Hydroxydecanoyl-[acyl-carrier protein] => trans-Dec-2-enoyl-[acp]. (3R)-3-Hydroxydecanoyl-[acyl-carrier protein] <=> trans-Dec-2-enoyl-[acp] + H2O (R04535, EC 4.2.1.59). Catalysed by 3-hydroxyacyl-[acyl-carrier-protein] dehydratase: Syn7502_03570.
16. trans-Dec-2-enoyl-[acp] => Decanoyl-[acp]. Decanoyl-[acp] + NAD+ <=> trans-Dec-2-enoyl-[acp] + NADH + H+ (R04961, EC 1.3.1.9). Catalysed by enoyl-[acyl-carrier protein] reductase I: Syn7502_01866. Alternatively: Decanoyl-[acp] + NADP+ <=> trans-Dec-2-enoyl-[acp] + NADPH + H+ (R04962, EC 1.3.1.10). Catalysed by enoyl-[acyl-carrier protein] reductase I: Syn7502_01866.
17. Decanoyl-[acp] + Malonyl-[acyl-carrier protein] => 3-Oxododecanoyl-[acp]. Decanoyl-[acp] + Malonyl-[acyl-carrier protein] <=> 3-Oxododecanoyl-[acp] + CO2 + Acyl-carrier protein (R04963, EC 2.3.1.179). Catalysed by 3-oxoacyl-[acyl-carrier-protein] synthase II: Syn7502_03240, Syn7502_03536.
18. 3-Oxododecanoyl-[acp] => (3R)-3-Hydroxydodecanoyl-[acyl-carrier protein]. (3R)-3-Hydroxydodecanoyl-[acyl-carrier protein] + NADP+ <=> 3-Oxododecanoyl-[acp] + NADPH + H+ (R04964, EC 1.1.1.100). Catalysed by 3-oxoacyl-[acyl-carrier protein] reductase: Syn7502_00234.
19. (3R)-3-Hydroxydodecanoyl-[acyl-carrier protein] => trans-Dodec-2-enoyl-[acp]. (3R)-3-Hydroxydodecanoyl-[acyl-carrier protein] <=> trans-Dodec-2-enoyl-[acp] + H2O (R04965, EC 4.2.1.59). Catalysed by 3-hydroxyacyl-[acyl-carrier-protein] dehydratase: Syn7502_03570.
20. trans-Dodec-2-enoyl-[acp] => Dodecanoyl-[acyl-carrier protein]. Dodecanoyl-[acyl-carrier protein] + NAD+ <=> trans-Dodec-2-enoyl-[acp] + NADH + H+ (R04724, EC 1.3.1.9). Catalysed by enoyl-[acyl-carrier protein] reductase I: Syn7502_01866. Alternatively: Dodecanoyl-[acyl-carrier protein] + NADP+ <=> trans-Dodec-2-enoyl-[acp] + NADPH + H+ (R04725, EC 1.3.1.10). Catalysed by enoyl-[acyl-carrier protein] reductase I: Syn7502_01866.
21. Dodecanoyl-[acyl-carrier protein] + Malonyl-[acyl-carrier protein] => 3-Oxotetradecanoyl-[acp]. Dodecanoyl-[acyl-carrier protein] + Malonyl-[acyl-carrier protein] <=> 3-Oxotetradecanoyl-[acp] + CO2 + Acyl-carrier protein (R04726, EC 2.3.1.179). Catalysed by 3-oxoacyl-[acyl-carrier-protein] synthase II: Syn7502_03240, Syn7502_03536.
22. 3-Oxotetradecanoyl-[acp] => (3R)-3-Hydroxytetradecanoyl-[acyl-carrier protein]. (3R)-3-Hydroxytetradecanoyl-[acyl-carrier protein] + NADP+ <=> 3-Oxotetradecanoyl-[acp] + NADPH + H+ (R04566, EC 1.1.1.100). Catalysed by 3-oxoacyl-[acyl-carrier protein] reductase: Syn7502_00234.
23. (3R)-3-Hydroxytetradecanoyl-[acyl-carrier protein] => trans-Tetradec-2-enoyl-[acp]. (3R)-3-Hydroxytetradecanoyl-[acyl-carrier protein] <=> trans-Tetradec-2-enoyl-[acp] + H2O (R04568, EC 4.2.1.59). Catalysed by 3-hydroxyacyl-[acyl-carrier-protein] dehydratase: Syn7502_03570.
24. trans-Tetradec-2-enoyl-[acp] => Tetradecanoyl-[acp]. Tetradecanoyl-[acp] + NAD+ <=> trans-Tetradec-2-enoyl-[acp] + NADH + H+ (R04966, EC 1.3.1.9). Catalysed by enoyl-[acyl-carrier protein] reductase I: Syn7502_01866. Alternatively: Tetradecanoyl-[acp] + NADP+ <=> trans-Tetradec-2-enoyl-[acp] + NADPH + H+ (R04967, EC 1.3.1.10). Catalysed by enoyl-[acyl-carrier protein] reductase I: Syn7502_01866.
25. Tetradecanoyl-[acp] + Malonyl-[acyl-carrier protein] => 3-Oxohexadecanoyl-[acp]. Tetradecanoyl-[acp] + Malonyl-[acyl-carrier protein] <=> 3-Oxohexadecanoyl-[acp] + CO2 + Acyl-carrier protein (R04968, EC 2.3.1.179). Catalysed by 3-oxoacyl-[acyl-carrier-protein] synthase II: Syn7502_03240, Syn7502_03536.
26. 3-Oxohexadecanoyl-[acp] => (3R)-3-Hydroxypalmitoyl-[acyl-carrier protein]. (3R)-3-Hydroxypalmitoyl-[acyl-carrier protein] + NADP+ <=> 3-Oxohexadecanoyl-[acp] + NADPH + H+ (R04543, EC 1.1.1.100). Catalysed by 3-oxoacyl-[acyl-carrier protein] reductase: Syn7502_00234.
27. (3R)-3-Hydroxypalmitoyl-[acyl-carrier protein] => trans-Hexadec-2-enoyl-[acp]. (3R)-3-Hydroxypalmitoyl-[acyl-carrier protein] <=> trans-Hexadec-2-enoyl-[acp] + H2O (R04544, EC 4.2.1.59). Catalysed by 3-hydroxyacyl-[acyl-carrier-protein] dehydratase: Syn7502_03570.
28. trans-Hexadec-2-enoyl-[acp] => Hexadecanoyl-[acp]. Hexadecanoyl-[acp] + NAD+ <=> trans-Hexadec-2-enoyl-[acp] + NADH + H+ (R04969, EC 1.3.1.9). Catalysed by enoyl-[acyl-carrier protein] reductase I: Syn7502_01866. Alternatively: Hexadecanoyl-[acp] + NADP+ <=> trans-Hexadec-2-enoyl-[acp] + NADPH + H+ (R04970, EC 1.3.1.10). Catalysed by enoyl-[acyl-carrier protein] reductase I: Syn7502_01866.

[Fatty acid biosynthesis, initiation (module M00082, complete in this genome)]
1. Acetyl-CoA => Malonyl-CoA. ATP + Acetyl-CoA + HCO3- <=> ADP + Orthophosphate + Malonyl-CoA (R00742, EC 6.4.1.2). Catalysed by acetyl-CoA carboxylase, biotin carboxylase subunit: Syn7502_01264; acetyl-CoA carboxylase carboxyl transferase subunit alpha: Syn7502_02211; acetyl-CoA carboxylase carboxyl transferase subunit beta: Syn7502_00108; acetyl-CoA carboxylase biotin carboxyl carrier protein: Syn7502_01033.
2. Malonyl-CoA => Malonyl-[acyl-carrier protein]. Malonyl-CoA + Acyl-carrier protein <=> CoA + Malonyl-[acyl-carrier protein] (R01626, EC 2.3.1.39). Catalysed by [acyl-carrier-protein] S-malonyltransferase: Syn7502_01015.
3. From the substrate of step 1: Acetyl-CoA => Acetyl-[acyl-carrier protein]. Reaction R01624. No gene is listed for this step.
4. Acetyl-[acyl-carrier protein] + Malonyl-[acyl-carrier protein] => Acetoacetyl-[acp]. Reaction R04355 (Syn7502_03240, Syn7502_03536), as in step 1 of module M00083.
  Alternative to steps 3-4: Acetyl-CoA + Malonyl-[acyl-carrier protein] => Acetoacetyl-[acp]. Acetyl-CoA + Malonyl-[acyl-carrier protein] <=> Acetoacetyl-[acp] + CoA + CO2 (R10707, EC 2.3.1.180). Catalysed by 3-oxoacyl-[acyl-carrier-protein] synthase III: Syn7502_03125.

[Further reactions]
  Hexadecanoic acid => Palmitoyl-CoA. ATP + Hexadecanoic acid + CoA <=> AMP + Palmitoyl-CoA + Diphosphate (R01280, EC 6.2.1.3). Catalysed by long-chain-fatty-acid---CoA ligase: Syn7502_02597.
  Hexadecanoyl-[acp] => 3-Oxostearoyl-[acp]. Hexadecanoyl-[acp] + Malonyl-[acyl-carrier protein] <=> 3-Oxostearoyl-[acp] + Acyl-carrier protein + CO2 (R07762, EC 2.3.1.179). Catalysed by 3-oxoacyl-[acyl-carrier-protein] synthase II: Syn7502_03240, Syn7502_03536.
  3-Oxostearoyl-[acp] => (3R)-3-Hydroxyoctadecanoyl-[acyl-carrier protein]. 3-Oxostearoyl-[acp] + NADPH + H+ <=> (3R)-3-Hydroxyoctadecanoyl-[acyl-carrier protein] + NADP+ (R07763, EC 1.1.1.100). Catalysed by 3-oxoacyl-[acyl-carrier protein] reductase: Syn7502_00234.
  (3R)-3-Hydroxyoctadecanoyl-[acyl-carrier protein] => (2E)-Octadecenoyl-[acp]. (3R)-3-Hydroxyoctadecanoyl-[acyl-carrier protein] <=> (2E)-Octadecenoyl-[acp] + H2O (R07764, EC 2.3.1.-, 4.2.1.-). Catalysed by 3-hydroxyacyl-[acyl-carrier-protein] dehydratase: Syn7502_03570.
  (2E)-Octadecenoyl-[acp] => Octadecanoyl-[acyl-carrier protein]. (2E)-Octadecenoyl-[acp] + NADH + H+ <=> Octadecanoyl-[acyl-carrier protein] + NAD+ (R07765, EC 1.3.1.9). Catalysed by enoyl-[acyl-carrier protein] reductase I: Syn7502_01866.
  Malonate => Malonyl-CoA. ATP + Malonate + CoA <=> AMP + Diphosphate + Malonyl-CoA (R12300, EC 6.2.1.76, 6.2.1.-). Catalysed by malonyl-CoA/methylmalonyl-CoA synthetase: Syn7502_02781.

[Modules complete in this genome]
  beta-Oxidation, acyl-CoA synthesis (M00086)
  Fatty acid biosynthesis, initiation (M00082)
  Fatty acid biosynthesis, elongation (M00083)
